# Cardiolipin Biosynthesis CL(12:0/14:1(11Z)/20:1(11Z)/22:1(9Z)) (SMP0005744, PW006542)

Organism: Saccharomyces cerevisiae
Category: Metabolite Pathway / Metabolic

## Description
The biosynthesis of cardiolipin (CL) begins in the endoplasmic reticulum. Glycerone phosphate interacts with an NADPH resulting in the release of NADP and glycerol 3-phosphate. Glycerol 3-phosphate reacts with glycerol-3-phosphate O-acyltransferase resulting in the release of 1-acyl-sn-glycerol 3-phosphate (lysophosphatidic acid or LysoPA). The resulting compound reacts with an acyl-CoA via lysophosphatidate acyltransferase, resulting in the release of a phosphatidic acid (PA or 1,2-diacyl-sn-glycerol 3-phosphate). Phosphatidic acid is transported to the mitochondrial outer membrane. Once in, it gets transported into the mitochondrial inner membrane. The phosphatidic acid reacts with cytidine triphosphate through a phosphatidate cytidyltransferase resulting in the release of a CDP-diacylglycerol (CDP-DG). The resulting compound reacts with a glycerol 3-phosphate through a CDP-diacylglycerol-glycerol-3-phosphate 3-phosphatidyltransferase resulting in the release of cytidine monophosphate and phosphatidylglycerophosphate (PGP). PGP reacts with phosphatidylglycerophosphatase GEP4 resulting in the release of phosphatidylglycerol (PG). PG reacts with a CDP-DG through a cardiolipin synthase resulting in the release of CL and cytidine monophosphate. Cardiolipin remodelling begins with the removal of an acyl chain to form 1-monolysocardiolipin (1-MLCL) via the lipase Cld1p. This is followed by the enzyme Taz1p transferring an acyl chain from a phospholipid (e.g. phosphatidylcholine) to reform cardiolipin.

## Reactions and transport
1. Hydrogen Ion + Glycerone phosphate + NADPH => NADP + Glycerol 3-phosphate
2. (2E)-Hexadecenoyl-CoA + Glycerol 3-phosphate => Coenzyme A + 1-palmitoylglycerol 3-phosphate; catalyst: Glycerol-3-phosphate O-acyltransferase (GPT2, SCT1)
3. Palmityl-CoA + 1-palmitoylglycerol 3-phosphate => Coenzyme A + PA(12:0/14:1(11Z)); catalyst: oleoyl-CoA: lysophosphatidate acyltransferase (LOA1, ALE1, TGL4, SLC1, TGL5)
4. Transport: PA(12:0/14:1(11Z)) [Endoplasmic Reticulum] => PA(12:0/14:1(11Z)) [Mitochondrial Outer Membrane]; transporter: ERMES COMPLEX (MMM1, MDM12, MDM10, MDM34)
5. Transport: PA(12:0/14:1(11Z)) [Mitochondrial Outer Membrane] => PA(12:0/14:1(11Z)) [Inner Membrane]; transporter: Ups1/Mdm35p heterodimer (UPS1, MDM35)
6. PA(12:0/14:1(11Z)) + Cytidine triphosphate + Hydrogen Ion => CDP-DG(12:0/14:1(11Z)) + Pyrophosphate; catalyst: Phosphatidate cytidylyltransferase (CDS1, TAM41); EC 2.7.7.41
7. CDP-DG(12:0/14:1(11Z)) + Glycerol 3-phosphate => Cytidine monophosphate + PGP(16:0/16:0) + Hydrogen Ion; catalyst: CDP-diacylglycerol--glycerol-3-phosphate 3-phosphatidyltransferase (PGS1); EC 2.7.8.5
8. Water + PGP(16:0/16:0) => PG(16:0/16:0) + Phosphate; catalyst: Phosphatidylglycerophosphatase GEP4, mitochondrial (GEP4); EC 3.1.3.27
9. PG(16:0/16:0) + CDP-DG(20:1(11Z)/22:1(9Z)) => Cytidine monophosphate + CL(12:0/14:1(11Z)/20:1(11Z)/22:1(9Z)) + Hydrogen Ion; catalyst: Cardiolipin synthase (CMP-forming) (CRD1); EC 2.7.8.41
10. CL(12:0/14:1(11Z)/20:1(11Z)/22:1(9Z)) => CL(12:0/14:1(11Z)/20:1(11Z)/22:1(9Z)) (the change is not specified)
11. CL(12:0/14:1(11Z)/20:1(11Z)/22:1(9Z)) => 1-MLCL(0:0/16:0/16:0/16:0); catalyst: lipase Cldp1 (CENPK1137D_3078)
12. 1-MLCL(0:0/16:0/16:0/16:0) => 2-MLCL(16:0/16:0/16:0/0:0)
13. 2-MLCL(16:0/16:0/16:0/0:0) => 2-MLCL(16:0/16:0/16:0/0:0) (the change is not specified)
14. 2-MLCL(16:0/16:0/16:0/0:0) => CL(12:0/14:1(11Z)/20:1(11Z)/22:1(9Z)); catalyst: transacylase Taz1p (CENPK1137D_1833)

## Proteins
Glycerol-3-phosphate O-acyltransferase 2 (GPT2, P36148); Glycerol-3-phosphate O-acyltransferase 1 (SCT1, P32784); acyl-CoA:lyso-phospholipid acyltransferase (ALE1, Q08548); Probable 1-acyl-sn-glycerol-3-phosphate acyltransferase (SLC1, P33333); Lipase 4 (TGL4, P36165); Lysophosphatidic acid:oleoyl-CoA acyltransferase 1 (LOA1, Q06508); Lipase 5 (TGL5, Q12043); CDP-diacylglycerol--glycerol-3-phosphate 3-phosphatidyltransferase (PGS1, P25578); Phosphatidate cytidylyltransferase, mitochondrial (TAM41, P53230); Phosphatidylglycerophosphatase GEP4, mitochondrial (GEP4, P38812); Protein UPS1, mitochondrial (UPS1, Q05776); Mitochondrial distribution and morphology protein 34 (MDM34, P53083); Phosphatidate cytidylyltransferase (CDS1, P38221); Mitochondrial distribution and morphology protein 35 (MDM35, O60200); Maintenance of mitochondrial morphology protein 1 (MMM1, P41800); Mitochondrial distribution and morphology protein 10 (MDM10, P18409); Mitochondrial distribution and morphology protein 12 (MDM12, Q92328); Cardiolipin synthase (CMP-forming) (CRD1, Q07560); lipase Cldp1 (CENPK1137D_3078, N1P9W4); transacylase Taz1p (CENPK1137D_1833, N1NWI7)

## Metabolites
(2E)-Hexadecenoyl-CoA; 1-MLCL(0:0/16:0/16:0/16:0); 1-palmitoylglycerol 3-phosphate; 2-MLCL(16:0/16:0/16:0/0:0); CDP-DG(12:0/14:1(11Z)); CDP-DG(20:1(11Z)/22:1(9Z)); CL(12:0/14:1(11Z)/20:1(11Z)/22:1(9Z)); Coenzyme A; Cytidine monophosphate; Cytidine triphosphate; Glycerol 3-phosphate; Glycerone phosphate; Hydrogen Ion; NADP; NADPH; PA(12:0/14:1(11Z)); PG(16:0/16:0); PGP(16:0/16:0); Palmityl-CoA; Phosphate; Pyrophosphate; Water

## References
PMID 8196651, PMID 7961476, PMID 15210723, PMID 7476212, PMID 8789261, PMID 9169874, PMID 11544256, PMID 8196765, PMID 24374639, PMID 7608137, PMID 1332308, PMID 8972579, PMID 8203164